N-glycan biosynthesis in Saccharomyces cerevisiae S288C
Subsystem of The Consensus Genome-Scale Metabolic Model of Yeast (hongzhonglu/digital_cell_course), a genome-scale metabolic model of Saccharomyces cerevisiae S288C. It holds 11 reactions and 21 genes.

1. alpha 1,2-mannosyltransferase (r_0192), EC 2.4.1.-
   beta-D-mannosyldiacetylchitobiosyldiphosphodolichol + GDP-alpha-D-mannose + H+ => alpha-D-mannosyl-beta-D-mannosyldiacetylchitobiosyldiphosphodolichol + GDP  (Golgi)
   Genes: KTR4 or KTR3 or KRE2 or YUR1 or KTR2 or KTR5 or KTR1 or KTR6
   Evidence: PMID 14752117, 21623372, 8631921, 9020857
   KEGG R05002; MetaNetX MNXR109280
   Note: model.S(604,171) curated (PR #222)

2. beta-1,4 mannosyltransferase (r_0228), EC 2.4.1.142
   GDP-alpha-D-mannose + N,N'-diacetylchitobiosyldiphosphodolichol => beta-D-mannosyldiacetylchitobiosyldiphosphodolichol + GDP + H+  (cytoplasm)
   Genes: ALG1
   Evidence: PMID 6368538
   KEGG R04502; MetaNetX MNXR108930
   Note: model.S(601,205) curated (PR #222)

3. dolichyl-phosphate D-mannosyltransferase (r_0361), EC 2.4.1.83
   dolichyl phosphate [cytoplasm] + GDP-alpha-D-mannose [cytoplasm] => dolichyl D-mannosyl phosphate [endoplasmic reticulum] + GDP [cytoplasm] + H+ [cytoplasm]
   Genes: DPM1
   KEGG R01009; MetaNetX MNXR106788
   Note: model.S(601,318) curated (PR #222)

4. dolichyl-phosphate-mannose--protein mannosyltransferase (r_0362), EC 2.4.1.109
   dolichyl D-mannosyl phosphate => dolichyl phosphate + mannan  (endoplasmic reticulum)
   Genes: (PMT2 and PMT1) or PMT5 or PMT4 or PMT3
   MetaNetX MNXR136057
   Note: model.S(602,319) curated (PR #222)

5. Dol-P-Man:Man(7)GlcNAc(2)-PP-Dol alpha-1,6-mannosyltransferase (EC 2.4.1.260) (Asparagine-linked glycosylation protein 12) (Dolichyl-P-Man:Man(7)GlcNAc(2)-PP-dolichyl-alpha-1,6-mannosyltransferase) (Extracellular mutant protein 39) (Mannosyltransferase ALG12) (r_4316)
   dolichyl D-mannosyl phosphate + G10596 <=> dolichyl phosphate + G10597  (endoplasmic reticulum)
   Genes: ALG12
   KEGG R06260; MetaNetX MNXR110094
   Note: added after new annotation (PR #142)

6. UDPglucose:dolichyl-phosphate beta-D-glucosyltransferase (r_4328), EC 2.4.1.117
   dolichyl phosphate + UDP-D-glucose <=> 2 H+ + UDP + Dolichyl beta-D-glucosyl phosphate  (endoplasmic reticulum)
   Genes: ALG5
   KEGG R01005; MetaNetX MNXR143462
   Note: added after new annotation (PR #142) | MetaNetX ID curated (PR #220) | model.S(602,3689) curated (PR #222)

7. Alpha-1,3/1,6-mannosyltransferase ALG2 (EC 2.4.1.132) (EC 2.4.1.257) (Asparagine-linked glycosylation protein 2) (GDP-Man:Man(1)GlcNAc(2)-PP-Dol alpha-1,3-mannosyltransferase) (GDP-Man:Man(1)GlcNAc(2)-PP-dolichol mannosyltransferase) (GDP-Man:Man(2)GlcNAc(2)-PP-Dol alpha-1,6-mannosyltransferase) (r_4243)
   GDP-alpha-D-mannose + G00003 <=> H+ + GDP + G00004  (endoplasmic reticulum)
   Genes: ALG2
   KEGG R05973; MetaNetX MNXR109280
   Note: added after new annotation (PR #142)

8. GDP-D-mannose:D-Man-alpha-(1->3)-D-Man-beta-(1->4)-D-GlcNAc-beta-(1->4)-D-GlcNAc-diphosphodolichol alpha-6-mannosyltransferase (r_4244), EC 2.4.1.132, 2.4.1.257
   GDP-alpha-D-mannose + G00004 <=> H+ + GDP + G00005  (endoplasmic reticulum)
   Genes: ALG2
   KEGG R06238; MetaNetX MNXR110084
   Note: added after new annotation (PR #142)

9. Endoplasmic reticulum mannosyl-oligosaccharide 1,2-alpha-mannosidase (EC 3.2.1.113) (ER alpha-1,2-mannosidase) (Man(9)-alpha-mannosidase) (r_4271), EC 3.2.1.-
   4 H2O + G00011 <=> G00012 + 4 D-mannose  (endoplasmic reticulum)
   Genes: MNS1 or MNL2
   KEGG R05982; MetaNetX MNXR109973
   Note: added after new annotation (PR #142)

10. alpha 1,2-mannosyloligosaccharide alpha-D-mannohydrolase (r_4272), EC 3.2.1.113, 3.2.1.-
   H2O + G00011 <=> G10694 + D-mannose  (endoplasmic reticulum)
   Genes: MNS1 or MNL2
   KEGG R06722; MetaNetX MNXR110483
   Note: added after new annotation (PR #142)

11. Initiation-specific alpha-1,6-mannosyltransferase (EC 2.4.1.232) (Outer chain elongation protein 1) (r_4242)
   GDP-alpha-D-mannose + G10694 <=> H+ + GDP + G01813  (endoplasmic reticulum)
   Genes: OCH1
   KEGG R08599; MetaNetX MNXR112120
   Note: added after new annotation (PR #142)

Genes: KTR4, KTR3, KRE2, YUR1, KTR2, KTR5, KTR1, KTR6, ALG1, DPM1, PMT2, PMT1, PMT5, PMT4, PMT3, OCH1, ALG2, MNS1, MNL2, ALG12, ALG5